universe_draft (cdanielmachado/carveme): Other Amino Acid Metabolism
Organism: an organism or community that the file does not name
11 reactions.
The model file names no subsystems; reactions are grouped by the subsystem or pathway that their identifiers have in BiGG, VMH, KEGG or MetaCyc, so a group may be only a fragment of its pathway.

1. 4 acetamidobutyrate deacetylase (AABTN), EC 3.5.1.63
   H2O + 4 Acetamidobutanoate <=> 4-Aminobutanoate + Acetate  (cytosol)

2. Amidase (AMID4), EC 3.5.1.4
   H2O + Acetamide <=> Acetate + Ammonium  (cytosol)

3. Aminobutyraldehyde dehydrogenase  mitochondrial (ABUTDm), EC 1.2.1.3
   4-Aminobutanal + H2O + NAD+ <=> 4-Aminobutanoate + 2 H+ + NADH  (mitochondria)

4. Choline dehydrogenase (CHOLD), EC 1.1.1.1
   Choline + NAD+ <=> Betaine aldehyde + H+ + NADH  (cytosol)

5. D amino acid oxidase (DALAOX), EC 1.4.3.3
   D-Alanine + H2O + O2 <=> Hydrogen peroxide + Ammonium + Pyruvate  (cytosol)

6. Glycylpeptide N tetradecanoyltransferase (GLPT), EC 2.3.1.97
   Tetradecanoyl-CoA (n-C14:0CoA) + Glycylpeptide <=> CoA + N Tetradecanoylglycylpeptide  (cytosol)

7. NH4OH dissociation (NH4OHDs)
   H+ + Ammonium hydroxide <=> H2O + Ammonium  (cytosol)

8. Nitrilase (NTRLASE2), EC 3.5.5.1
   2 H2O + Alpha Aminopropiononitrile <=> L-Alanine + Ammonium  (cytosol)

9. G glutamyltransferase (GTMLT), EC 2.3.2.2
   L-Alanine + Reduced glutathione <=> Cys-Gly + 5 L Glutamyl L alanine  (cytosol)

10. Nitrilase (NTRLASE3), EC 3.5.5.1
   2 H2O + Gamma Amino gamma cyanobutanoate <=> L-Glutamate + Ammonium  (cytosol)

11. Peptide alpha N acetyltransferase (PEPAT), EC 2.3.1.88
   Acetyl-CoA + Peptide <=> CoA + H+ + Nalpha Acetylpeptide  (cytosol)